Escherichia coli str. K-12 substr. MG1655 (brsynth/rpExtractSink): metacyc:inosine-5'-phosphate biosynthesis III
Organism: Escherichia coli K-12
4 reactions and 4 genes.
The model file names no subsystems; reactions are grouped by the subsystem or pathway that their identifiers have in BiGG, VMH, KEGG or MetaCyc, so a group may be only a fragment of its pathway.

reaction | equation | compartment | EC | gene rule | PMID
R26F0C5C0 | IMP + H2O ⇌ 5-formamido-1-(5-phospho-D-ribosyl)imidazole-4-carboxamide(2-) | cytoplasm | 2.1.2.3, 3.5.4.10 | PUR9_ECOLI | -
R93B51B78 | 5-amino-1-(5-phospho-D-ribosyl)imidazole-4-carboxamide + fumarate ⇌ (2S)-2-[5-amino-1-(5-phospho-beta-D-ribosyl)imidazole-4-carboxamido]succinate | cytoplasm | 4.3.2.2 | PUR8_ECOLI | -
RFBD175CD | H(+) + 5-carboxylatoamino-1-(5-O-phosphonato-D-ribosyl)imidazole(3-) ⇌ 5-amino-1-(5-phospho-D-ribosyl)imidazole-4-carboxylate | cytoplasm | 5.4.99.18 | PURE_ECOLI | -
R2FD92936 | ATP + L-aspartate + 5-amino-1-(5-phospho-D-ribosyl)imidazole-4-carboxylate → 2 H(+) + (2S)-2-[5-amino-1-(5-phospho-beta-D-ribosyl)imidazole-4-carboxamido]succinate + ADP + phosphate | cytoplasm | 6.3.2.6 | PUR7_ECOLI | -